One subsystem of 84112.3 (emmamglass/Bacterial_Pathogens_GENRE_Database), a genome-scale metabolic model of Eggerthella lenta: 7 reactions and 6 genes.
The model file names no subsystems; reactions are grouped by the subsystem or pathway that their identifiers have in BiGG, VMH, KEGG or MetaCyc, so a group may be only a fragment of its pathway.
Identifiers like arf:AR1Y2_2846 are KEGG genes, often of other species, which seem to stand in for this genome's matching genes.

1. RXN-8889, EC 2.8.3.-
   4-Hydroxybutanoate + Acetyl-CoA ⇌ Acetate + 4-Hydroxybutyryl-CoA  (cytosol)
   Genes: arf:AR1Y2_2846 or med:MELS_0437

2. rxn02527, EC 1.1.1.-
   Butanal + NADH + H+ ⇌ n-Butanol + NAD  (cytosol)
   Genes: gtl:EP073_02575 or cia:BEN51_04660

3. ENZRXN-201-RXN, EC 1.1.1.-
   NADPH + H+ + Butanal ⇌ NADP + n-Butanol  (cytosol)
   Genes: gtl:EP073_02575 or cia:BEN51_04660

4. (R,R)-Butane-2,3-diol:NAD+ oxidoreductase, EC 1.1.1.4
   BDOH + NAD ⇌ ACTN + NADH + H+  (cytosol)
   Genes: magq:MGMAQ_3692

5. Acetoin:NAD+ oxidoreductase, EC 1.1.1.-, 1.1.1.304, 1.1.1.5
   ACTN + NAD ⇌ DTYL + NADH + H+  (cytosol)
   Genes: tgl:HFZ77_09805

6. (R)-Acetoin:NAD+ oxidoreductase, EC 1.1.1.303
   (-)-acetoin + NAD ⇌ DTYL + NADH + H+  (cytosol)
   Genes: magq:MGMAQ_3692

7. (S,S)-Butane-2,3-diol:NAD+ oxidoreductase, EC 1.1.1.76
   (S,S)-2,3-Butanediol + NAD ⇌ NADH + H+ + ACTN  (cytosol)
   Genes: tgl:HFZ77_09805

Genes: arf:AR1Y2_2846, med:MELS_0437, gtl:EP073_02575, cia:BEN51_04660, magq:MGMAQ_3692, tgl:HFZ77_09805

Subsystem: Butanoate metabolism